1196169.3 (emmamglass/PATHGENN): Fatty acid biosynthesis
Organism: Listeria monocytogenes serotype 1/2a str. 10-0933
40 reactions and 18 genes.
The model file names no subsystems; reactions are grouped by the subsystem or pathway that their identifiers have in BiGG, VMH, KEGG or MetaCyc, so a group may be only a fragment of its pathway.
The model names genes by KEGG entries, such as lmo:lmo1394. These are probably homologs, not this organism's own genes.

1. (3R)-3-Hydroxypalmitoyl-[acyl-carrier-protein]:NADP+ oxidoreductase, EC 1.1.1.100, 2.3.1.85, 2.3.1.86
   R-3-hydroxypalmitoyl-acyl-carrierprotein- + NADP + 2 H+ <=> 3-oxohexadecanoyl-acp + NADPH  (cytosol)
   Genes: lmo:lmo1394 or lmn:LM5578_2009 or mhg:MHY_17600 or lmo:lmo2815 or spoa:EQM13_17665

2. 3-oxoacyl-[acyl-carrier-protein] synthase, EC 2.3.1.179, 2.3.1.180, 2.3.1.41
   Myristoyl-ACP + Malonyl-acyl-carrierprotein- <=> CO2 + 3-oxohexadecanoyl-acp + ACP  (cytosol)
   Genes: lmt:LMRG_01631

3. FabD, EC 2.3.1.39, 2.3.1.85, 2.3.1.86
   ACP + H+ + Malonyl-CoA <=> Malonyl-acyl-carrierprotein- + CoA  (cytosol)
   Genes: lmc:Lm4b_01824

4. 3-oxo-hexanoyl-[acyl-carrier protein] synthase, EC 2.3.1.179, 2.3.1.180, 2.3.1.41
   Butyryl-ACP + Malonyl-acyl-carrierprotein- <=> CO2 + 3-Oxohexanoyl-[acp] + ACP  (cytosol)
   Genes: lmt:LMRG_01631

5. 3-Hydroxyhexanoyl-[Acyl-Carrier Protein] Reductase, EC 1.1.1.100, 2.3.1.85, 2.3.1.86
   D-3-Hydroxyhexanoyl-[acp] + NADP <=> 3-Oxohexanoyl-[acp] + NADPH  (cytosol)
   Genes: lmo:lmo1394 or lmn:LM5578_2009 or mhg:MHY_17600 or lmo:lmo2815 or spoa:EQM13_17665

6. 3-oxo-decanoyl-[acyl-carrier protein] synthase, EC 2.3.1.179, 2.3.1.180, 2.3.1.41
   Octanoyl-ACP + Malonyl-acyl-carrierprotein- <=> CO2 + 3-oxodecanoyl-acp + ACP  (cytosol)
   Genes: lmt:LMRG_01631

7. (3R)-3-Hydroxydecanoyl-[acyl-carrier-protein]:NADP+ oxidoreductase, EC 1.1.1.100, 2.3.1.85, 2.3.1.86
   (R)-3-Hydroxydecanoyl-[acyl-carrier protein] + NADP <=> 3-oxodecanoyl-acp + NADPH + H+  (cytosol)
   Genes: lmo:lmo1394 or lmn:LM5578_2009 or mhg:MHY_17600 or lmo:lmo2815 or spoa:EQM13_17665

8. Beta-Ketoacyl-Acp Synthetase, EC 2.3.1.179, 2.3.1.180, 2.3.1.41
   Dodecanoyl-ACP + Malonyl-acyl-carrierprotein- <=> CO2 + 3-oxotetradecanoyl-acp + ACP  (cytosol)
   Genes: lmt:LMRG_01631

9. 3-Oxo-Meristoyl-[Acyl-Carrier Protein] Reductase, EC 1.1.1.100, 2.3.1.85, 2.3.1.86
   HMA + NADP <=> 3-oxotetradecanoyl-acp + NADPH  (cytosol)
   Genes: lmo:lmo1394 or lmn:LM5578_2009 or mhg:MHY_17600 or lmo:lmo2815 or spoa:EQM13_17665

10. 3-oxo-octanoyl-[acyl-carrier protein] synthase, EC 2.3.1.179, 2.3.1.180, 2.3.1.41
   Hexanoyl-ACP + H+ + Malonyl-acyl-carrierprotein- <=> CO2 + 3-oxooctanoyl-acp + ACP  (cytosol)
   Genes: lmt:LMRG_01631

11. (3R)-3-Hydroxyoctanoyl-[acyl-carrier-protein]:NADP+ oxidoreductase, EC 1.1.1.100, 2.3.1.85, 2.3.1.86
   (R)-3-Hydroxyoctanoyl-[acyl-carrier protein] + NADP <=> 3-oxooctanoyl-acp + NADPH + H+  (cytosol)
   Genes: lmo:lmo1394 or lmn:LM5578_2009 or mhg:MHY_17600 or lmo:lmo2815 or spoa:EQM13_17665

12. Acetoacetyl-[Acyl-Carrier Protein] Synthase, EC 2.3.1.179, 2.3.1.180, 2.3.1.41
   Acetyl-ACP + Malonyl-acyl-carrierprotein- <=> CO2 + Acetoacetyl-ACP + ACP  (cytosol)
   Genes: lmt:LMRG_01631

13. (3R)-3-Hydroxybutanoyl-[acyl-carrier protein]:NADP+ oxidoreductase, EC 1.1.1.100, 2.3.1.85, 2.3.1.86
   (R)-3-Hydroxybutanoyl-[acyl-carrier protein] + NADP <=> Acetoacetyl-ACP + NADPH  (cytosol)
   Genes: lmo:lmo1394 or lmn:LM5578_2009 or mhg:MHY_17600 or lmo:lmo2815 or spoa:EQM13_17665

14. 3-oxo-dodecanoyl-[acyl-carrier protein] synthase, EC 2.3.1.179, 2.3.1.180, 2.3.1.41
   Decanoyl-ACP + Malonyl-acyl-carrierprotein- <=> CO2 + 3-oxododecanoyl-acp + ACP  (cytosol)
   Genes: lmt:LMRG_01631

15. 3-Oxo-Dodecanoyl-[Acyl-Carrier Protein] Reductase, EC 1.1.1.100, 2.3.1.85, 2.3.1.86
   D-3-Hydroxydodecanoyl-[acp] + NADP <=> 3-oxododecanoyl-acp + NADPH  (cytosol)
   Genes: lmo:lmo1394 or lmn:LM5578_2009 or mhg:MHY_17600 or lmo:lmo2815 or spoa:EQM13_17665

16. 3-Oxoacyl-[Acyl-Carrier-Protein] Synthase Homolog, EC 2.3.1.-, 2.3.1.179, 2.3.1.41
   hexadecanoyl-acp + H+ + Malonyl-acyl-carrierprotein- <=> 3-Oxostearoyl-[acp] + CO2 + ACP  (cytosol)
   Genes: lmt:LMRG_01631

17. acetyl-CoA:[acyl-carrier-protein] S-acetyltransferase, EC 2.3.1.179, 2.3.1.180, 2.3.1.38
   Acetyl-CoA + ACP => CoA + Acetyl-ACP  (cytosol)

18. ACCOACr, EC 6.4.1.2
   ATP + Acetyl-CoA + H2CO3 => Malonyl-CoA + ADP + Phosphate + H+  (cytosol)
   Genes: lmo:lmo1357 or lmo:lmo1356 or lmo:lmo1573 or lmo:lmo1572

19. Acyl-Coenzyme A Ligase, EC 6.2.1.3
   Palmitate + ATP + CoA => Palmitoyl-CoA + PPi + AMP + H+  (cytosol)
   Genes: ipo:Ilyop_2170 or bgm:CAL15_20670

20. Fatty-Acid Synthase, EC 2.3.1.85, 2.3.1.86, 4.2.1.58
   (R)-3-Hydroxyoctanoyl-[acyl-carrier protein] <=> (2E)-Octenoyl-[acp] + H2O  (cytosol)
   Genes: lmo:lmo2524

21. Trans Oct-2-Enoyl-[Acp] Reductase, EC 1.3.1.9, 2.3.1.86
   NAD + Octanoyl-ACP <=> NADH + H+ + (2E)-Octenoyl-[acp]  (cytosol)
   Genes: bcir:C2I06_01495 or lmoe:BN418_1176 or lmoc:LMOSLCC5850_0814

22. Enoyl-[Acyl-Carrier-Protein] Reductase (Nadph) (N-C8:0), EC 1.3.1.10, 1.3.1.39, 2.3.1.85
   NADPH + H+ + (2E)-Octenoyl-[acp] <=> NADP + Octanoyl-ACP  (cytosol)
   Genes: lmo:lmo1688 or lmoe:BN418_1176

23. Fatty-Acid Synthase, EC 2.3.1.85, 2.3.1.86, 4.2.1.58
   D-3-Hydroxyhexanoyl-[acp] <=> (2E)-Hexenoyl-[acp] + H2O  (cytosol)
   Genes: lmo:lmo2524

24. Trans Hex-2-Enoyl-[Acp]-Reductase, EC 1.3.1.9, 2.3.1.86
   NAD + Hexanoyl-ACP <=> NADH + H+ + (2E)-Hexenoyl-[acp]  (cytosol)
   Genes: bcir:C2I06_01495 or lmoe:BN418_1176 or lmoc:LMOSLCC5850_0814

25. Enoyl-[Acyl-Carrier-Protein] Reductase (Nadph) (N-C6:0), EC 1.3.1.10, 1.3.1.39, 2.3.1.85
   NADPH + H+ + (2E)-Hexenoyl-[acp] <=> NADP + Hexanoyl-ACP  (cytosol)
   Genes: lmo:lmo1688 or lmoe:BN418_1176

26. Fatty-Acid Synthase, EC 2.3.1.85, 2.3.1.86, 4.2.1.58
   (R)-3-Hydroxydecanoyl-[acyl-carrier protein] <=> (2E)-Decenoyl-[acp] + H2O + H+  (cytosol)
   Genes: lmo:lmo2524

27. 2enoyl-acp reductase (c10:0), EC 1.3.1.9, 2.3.1.86
   NAD + Decanoyl-ACP <=> NADH + 2 H+ + (2E)-Decenoyl-[acp]  (cytosol)
   Genes: bcir:C2I06_01495 or lmoe:BN418_1176 or lmoc:LMOSLCC5850_0814

28. Enoyl-[Acyl-Carrier-Protein] Reductase (Nadph) (N-C10:0), EC 1.3.1.10, 2.3.1.85
   NADPH + 2 H+ + (2E)-Decenoyl-[acp] <=> NADP + Decanoyl-ACP  (cytosol)
   Genes: lmo:lmo1688 or lmoe:BN418_1176

29. Crotonoyl-[Acyl-Carrier-Protein] Hydratase, EC 4.2.1.58
   (R)-3-Hydroxybutanoyl-[acyl-carrier protein] <=> But-2-enoyl-[acyl-carrier protein] + H2O  (cytosol)
   Genes: lmo:lmo2524

30. 2enoyl-acp reductase (c4:0), EC 1.3.1.9, 2.3.1.86
   NAD + Butyryl-ACP <=> NADH + 2 H+ + But-2-enoyl-[acyl-carrier protein]  (cytosol)
   Genes: bcir:C2I06_01495 or lmoe:BN418_1176 or lmoc:LMOSLCC5850_0814

31. Enoyl-[Acyl-Carrier-Protein] Reductase (Nadph) (N-C4:0), EC 1.3.1.10
   NADPH + 2 H+ + But-2-enoyl-[acyl-carrier protein] <=> NADP + Butyryl-ACP  (cytosol)
   Genes: lmo:lmo1688 or lmoe:BN418_1176

32. Fatty-Acid Synthase, EC 2.3.1.85, 2.3.1.86, 4.2.1.58
   D-3-Hydroxydodecanoyl-[acp] <=> (2E)-Dodecenoyl-[acp] + H2O  (cytosol)
   Genes: lmo:lmo2524

33. Trans Dodec-2-Enoyl-[Acp] Reductase, EC 1.3.1.9, 2.3.1.86
   NAD + Dodecanoyl-ACP <=> NADH + 2 H+ + (2E)-Dodecenoyl-[acp]  (cytosol)
   Genes: bcir:C2I06_01495 or lmoe:BN418_1176 or lmoc:LMOSLCC5850_0814

34. Enoyl-[Acyl-Carrier-Protein] Reductase (Nadph) (N-C12:0), EC 1.3.1.10, 1.3.1.39, 2.3.1.85
   NADPH + 2 H+ + (2E)-Dodecenoyl-[acp] <=> NADP + Dodecanoyl-ACP  (cytosol)
   Genes: lmo:lmo1688 or lmoe:BN418_1176

35. Fatty-Acid Synthase, EC 2.3.1.85, 2.3.1.86, 4.2.1.59
   HMA <=> (2E)-Tetradecenoyl-[acp] + H2O  (cytosol)
   Genes: lmo:lmo2524

36. C-acyltransferase(decarboxylating, oxoacyl- and enoyl-reducing), EC 1.3.1.9, 2.3.1.86
   NAD + Myristoyl-ACP <=> NADH + 2 H+ + (2E)-Tetradecenoyl-[acp]  (cytosol)
   Genes: bcir:C2I06_01495 or lmoe:BN418_1176 or lmoc:LMOSLCC5850_0814

37. C-acyltransferase(decarboxylating, oxoacyl- and enoyl-reducing and, EC 1.3.1.10, 2.3.1.85
   NADP + Myristoyl-ACP <=> NADPH + 2 H+ + (2E)-Tetradecenoyl-[acp]  (cytosol)
   Genes: lmo:lmo1688 or lmoe:BN418_1176

38. Fatty-Acid Synthase, EC 2.3.1.85, 2.3.1.86, 4.2.1.61
   2 H+ + R-3-hydroxypalmitoyl-acyl-carrierprotein- <=> (2E)-Hexadecenoyl-[acp] + H2O  (cytosol)
   Genes: lmo:lmo2524

39. 2enoyl-acp reductase (c16:0), EC 1.3.1.9, 2.3.1.86
   NAD + hexadecanoyl-acp <=> NADH + H+ + (2E)-Hexadecenoyl-[acp]  (cytosol)
   Genes: bcir:C2I06_01495 or lmoe:BN418_1176 or lmoc:LMOSLCC5850_0814

40. Hexadecanoyl-[Acyl-Carrier Protein:Malonyl-Coa, EC 1.3.1.10, 2.3.1.85
   NADPH + H+ + (2E)-Hexadecenoyl-[acp] <=> NADP + hexadecanoyl-acp  (cytosol)
   Genes: lmo:lmo1688 or lmoe:BN418_1176

Genes: lmo:lmo1394, lmn:LM5578_2009, mhg:MHY_17600, lmo:lmo2815, spoa:EQM13_17665, lmo:lmo1357, lmo:lmo1356, lmo:lmo1573, lmo:lmo1572, ipo:Ilyop_2170, bgm:CAL15_20670, lmc:Lm4b_01824, lmo:lmo2524, lmt:LMRG_01631, bcir:C2I06_01495, lmoe:BN418_1176, lmoc:LMOSLCC5850_0814, lmo:lmo1688